Carnobacterium_maltaromaticum_A41_bc85_testmultiplegenomes (TheMEMOLab/SalmonMicrobialGenomeAtlas_SMGA): Exchange and demand reactions
Organism: Carnobacterium maltaromaticum
6 reactions.

Boundary reactions, extracellular space, both ways: 5-Amino-4-oxopentanoate; N-Acetylmuramate; L-Ascorbate; Methane; Enterochelin; Fe-enterobactin.